One subsystem of Genome-scale model of Yarrowia lipolytica W29 (yhong075-sketch/iyali26_gem), a genome-scale metabolic model of Yarrowia lipolytica: 45 reactions and 30 genes.

1. ethanolamine kinase, EC 2.7.1.82
   ATP + ethanolamine => 2 H+_p+1 + ADP + O-phosphoethanolamine  (cytoplasm)
   Genes: YALI1_E20159g

2. glycerol-3-phosphate dehydrogenase (NAD), EC 1.1.1.8
   2 H+_p+1 + NADH + dihydroxyacetone phosphate => NAD + glycerol 3-phosphate  (cytoplasm)
   Genes: COBRAProtein381

3. phosphoethanolamine cytidyltransferase, EC 2.7.7.14
   H+_p+1 + CTP + O-phosphoethanolamine => diphosphate + CDP-ethanolamine  (cytoplasm)
   Genes: YALI1_C08197g

4. glycerol-3-phosphate dehydrogenase (fad), EC 1.1.5.3
   FAD + glycerol 3-phosphate => dihydroxyacetone phosphate + FADH2 + 2 H+_p+1  (mitochondria)
   Genes: YALI1_B18499g

5. glycerol-3-phosphate/dihydroxyacetone phosphate acyltransferase, EC 2.3.1.42
   acyl-CoA + dihydroxyacetone phosphate => CoA + acylglycerone phosphate  (endosomal membrane)
   Genes: YALI1_C00230g

6. glycerol-3-phosphate/dihydroxyacetone phosphate acyltransferase, EC 2.3.1.42
   acyl-CoA + dihydroxyacetone phosphate => acylglycerone phosphate + CoA  (lipid particle)
   Genes: YALI1_C00230g

7. acyldihydroxyacetonephosphate reductase
   acylglycerone phosphate + H+_p+1 + NADPH <=> 1-acyl-sn-glycerol 3-phosphate + NADP(+)_C21H28N7O17P3  (lipid particle)

8. glycerol-3-phosphate/dihydroxyacetone phosphate acyltransferase, EC 2.3.1.15
   acyl-CoA + glycerol 3-phosphate => CoA + 1-acyl-sn-glycerol 3-phosphate  (endosomal membrane)
   Genes: YALI1_C00230g Closed in the default model.

9. glycerophosphodiester phosphodiesterase (glycerophosphocholine), EC 3.1.4.46, 3.1.4.2
   H2O + sn-glycero-3-phosphocholine => choline + glycerol 3-phosphate  (cytoplasm)
   Genes: YALI1_E38859g

10. choline kinase, EC 2.7.1.32
   ATP + choline => H+_p+1 + ADP + choline phosphate  (cytoplasm)
   Genes: YALI1_E20159g

11. choline phosphate cytididyltransferase, EC 2.7.7.15
   choline phosphate + CTP => diphosphate + CDP-choline  (cytoplasm)
   Genes: YALI1_D22834g

12. phosphatidylserine decarboxylase, EC 4.1.1.65
   H+_p+1 + phosphatidyl-L-serine => CO2 + phosphatidylethanolamine  (Golgi membrane)
   Genes: YALI1_D04432g

13. phosphatidylserine decarboxylase, EC 4.1.1.65
   H+_p+1 + phosphatidyl-L-serine => CO2 + phosphatidylethanolamine  (vacuolar membrane)
   Genes: YALI1_D04432g

14. choline/ethanolaminephosphotransferase, EC 2.7.8.1, 2.7.8.2
   CDP-ethanolamine + diglyceride => H+_p+1 + CMP + phosphatidylethanolamine  (endosomal membrane)
   Genes: YALI1_C15420g Closed in the default model.

15. PE diacylglycerol acyltransferase
   phosphatidylethanolamine + diglyceride <=> triglyceride + 1-acylglycerophosphoethanolamine  (endosomal membrane)
   Genes: COBRAProtein908

16. phosphatidylethanolamine methyltransferase, EC 2.1.1.17
   S-adenosyl-L-methionine + phosphatidylethanolamine => H+_p+1 + S-adenosyl-L-homocysteine + phosphatidyl-N-methylethanolamine  (endosomal membrane)
   Genes: COBRAProtein930

17. phospholipid methyltransferase, EC 2.1.1.71
   S-adenosyl-L-methionine + phosphatidyl-N-methylethanolamine => H+_p+1 + S-adenosyl-L-homocysteine + phosphatidyl-N,N-dimethylethanolamine  (endosomal membrane)
   Genes: COBRAProtein938

18. phospholipid methyltransferase, EC 2.1.1.71
   S-adenosyl-L-methionine + phosphatidyl-N,N-dimethylethanolamine => H+_p+1 + S-adenosyl-L-homocysteine + phosphatidylcholine  (endosomal membrane)
   Genes: COBRAProtein938

19. PC phospholipase B, EC 3.1.1.5
   H2O + phosphatidylcholine => H+_p+1 + 1-acylglycerophosphocholine + fatty acid  (endosomal membrane)
   Genes: COBRAProtein909

20. LPC phospholipase B, EC 3.1.1.5
   H2O + 1-acylglycerophosphocholine => H+_p+1 + sn-glycero-3-phosphocholine + fatty acid  (endosomal membrane)
   Genes: COBRAProtein909

21. CDP-diacylglycerol synthase, EC 2.7.7.41
   CTP + H+_p+1 + phosphatidate <=> CDP-diacylglycerol + diphosphate  (endosomal membrane)
   Genes: YALI1_E17431g

22. phosphatidylinositol synthase, EC 2.7.8.11
   CDP-diacylglycerol + myo-inositol => H+_p+1 + CMP + 1-phosphatidyl-1D-myo-inositol  (endosomal membrane)
   Genes: YALI1_F27002g

23. PS synthase, EC 2.7.8.8
   CDP-diacylglycerol + L-serine => H+_p+1 + CMP + phosphatidyl-L-serine  (endosomal membrane)
   Genes: YALI1_D10930g

24. Phosphatidyl-N-methylethanolamine N-methyltransferase, yeast-specific
   S-adenosyl-L-methionine [cytoplasm] + 0.01 phosphatidyl-N,N-dimethylethanolamine [endosomal membrane] => H+_p+1 [cytoplasm] + S-adenosyl-L-homocysteine [cytoplasm] + 0.01 phosphatidylcholine [cytoplasm]
   Genes: COBRAProtein1034

25. cholinephosphotransferase, EC 2.7.8.2
   CDP-choline + diglyceride => H+_p+1 + CMP + phosphatidylcholine  (endosomal membrane)
   Genes: YALI1_C15420g

26. PC phospholipase B, EC 3.1.1.5
   H2O + phosphatidylcholine => H+_p+1 + 1-acylglycerophosphocholine + fatty acid  (endosome)
   Genes: YALI1_E19263g or YALI1_D10495g or COBRAProtein910 or COBRAProtein913

27. LPC phospholipase B, EC 3.1.1.5
   H2O + 1-acylglycerophosphocholine => H+_p+1 + sn-glycero-3-phosphocholine + fatty acid  (endosome)
   Genes: YALI1_E19263g or YALI1_D10495g or COBRAProtein910 or COBRAProtein913

28. PE phospholipase B, EC 3.1.1.5
   H2O + phosphatidylethanolamine => H+_p+1 + fatty acid + 1-acylglycerophosphoethanolamine  (endosome)
   Genes: YALI1_E19263g or YALI1_D10495g or COBRAProtein910 or COBRAProtein913

29. LPE phospholipase B, EC 3.1.1.5
   H2O + 1-acylglycerophosphoethanolamine => H+_p+1 + fatty acid + sn-glycero-3-phosphoethanolamine  (endosome)
   Genes: YALI1_E19263g or YALI1_D10495g or COBRAProtein910 or COBRAProtein913

30. PS phospholipase B, EC 3.1.1.5
   H2O + phosphatidyl-L-serine => H+_p+1 + fatty acid + 1-acylglycerophosphoserine  (endosome)
   Genes: YALI1_E19263g or YALI1_D10495g or COBRAProtein910 or COBRAProtein913

31. LPS phospholipase B, EC 3.1.1.5
   H2O + 1-acylglycerophosphoserine => H+_p+1 + fatty acid + sn-glycero-3-phosphoserine  (endosome)
   Genes: YALI1_E19263g or YALI1_D10495g or COBRAProtein910 or COBRAProtein913

32. LPI phospholipase B, EC 3.1.1.5
   H2O + 1-acylglycerophosphoinositol => H+_p+1 + 1-(sn-glycero-3-phospho)-1D-myo-inositol + fatty acid  (endosome)
   Genes: YALI1_E19263g or YALI1_D10495g or COBRAProtein910 or COBRAProtein913

33. PC phospholipase D, EC 3.1.4.4
   H2O + phosphatidylcholine => H+_p+1 + choline + phosphatidate  (endosome)
   Genes: YALI1_E22633g

34. phospholipase D, EC 3.1.4.4
   H2O + phosphatidylcholine => H+_p+1 + choline + phosphatidate  (endosome)
   Genes: YALI1_E22633g

35. ATP:ethanolamine O-phosphotransferase, EC 2.7.1.82
   ATP + ethanolamine => 2 H+_p+1 + ADP + O-phosphoethanolamine  (cytoplasm)
   Genes: YALI1_B12742g

36. CDP-diacylglycerol synthase, EC 2.7.7.41
   CTP + H+_p+1 + phosphatidate <=> CDP-diacylglycerol + diphosphate  (mitochondrial membrane)
   Genes: YALI1_E17431g

37. cardiolipin synthase, EC 2.7.8.-
   CDP-diacylglycerol + phosphatidylglycerol => H+_p+1 + CMP + cardiolipin  (mitochondrial membrane)
   Genes: YALI1_F31283g

38. CL phospholipase
   H2O + cardiolipin => H+_p+1 + monolysocardiolipin + fatty acid  (mitochondrial membrane)
   Genes: YALI1_D22083g

39. MLCL:PC acyltransferase
   phosphatidylcholine + monolysocardiolipin <=> 1-acylglycerophosphocholine + cardiolipin  (mitochondrial membrane)
   Genes: YALI1_C19814g

40. lysophosphatidylcholine acyltransferase, EC 2.3.1.23
   1-acylglycerophosphocholine + acyl-CoA => phosphatidylcholine + CoA  (mitochondrial membrane)

41. lysoPC acyltransferase, mitochondrial membrane
   1-acylglycerophosphocholine + acyl-CoA => phosphatidylcholine + CoA  (mitochondrial membrane)

42. phosphatidylserine decarboxylase, EC 4.1.1.65
   H+_p+1 + phosphatidyl-L-serine => CO2 + phosphatidylethanolamine  (mitochondrial membrane)
   Genes: YALI1_D27274g

43. phosphatidylglycerolphosphate synthase, EC 2.7.8.5
   CDP-diacylglycerol + glycerol 3-phosphate => H+_p+1 + CMP + 3-(3-sn-phosphatidyl)-sn-glycerol 1-phosphate  (mitochondrial membrane)
   Genes: YALI1_E17162g

44. PGP phosphatase
   H2O + 3-(3-sn-phosphatidyl)-sn-glycerol 1-phosphate => phosphate + phosphatidylglycerol  (mitochondrial membrane)
   Genes: YALI1_A13994g

45. PG phospholipase C, EC 3.1.4.2
   H2O + phosphatidylglycerol => H+_p+1 + glycerol 3-phosphate + diglyceride  (mitochondrial membrane)
   Genes: YALI1_F11605g

Subsystem: Glycerophospholipid metabolism